Cardiolipin Biosynthesis CL(i-13:0/i-14:0/i-14:0/a-21:0) (SMP0057687, PW058612)

Organism: Homo sapiens
Category: Disease

Description
Cardiolipin (CL) is an important component of the inner mitochondrial membrane where it constitutes about 20% of the total lipid composition. It is essential for the optimal function of numerous enzymes that are involved in mitochondrial energy metabolism. (Wikipedia) Cardiolipin biosynthesis occurs mainly in the mitochondria, but there also exists an alternative synthesis route for CDP-diacylglycerol that takes place in the endoplasmic reticulum. This second route may supplement this pathway. All membrane-localized enzymes are coloured dark green in the image. First, dihydroxyacetone phosphate (or glycerone phosphate) from glycolysis is used by the cytosolic enzyme glycerol-3-phosphate dehydrogenase [NAD(+)] to synthesize sn-glycerol 3-phosphate. Second, the mitochondrial outer membrane enzyme glycerol-3-phosphate acyltransferase esterifies an acyl-group to the sn-1 position of sn-glycerol 3-phosphate to form 1-acyl-sn-glycerol 3-phosphate (lysophosphatidic acid or LPA). Third, the enzyme 1-acyl-sn-glycerol-3-phosphate acyltransferase converts LPA into phosphatidic acid (PA or 1,2-diacyl-sn-glycerol 3-phosphate) by esterifying an acyl-group to the sn-2 position of the glycerol backbone. PA is then transferred to the inner mitochondrial membrane to continue cardiolipin synthesis. Fourth, magnesium-dependent phosphatidate cytidylyltransferase catalyzes the conversion of PA into CDP-diacylglycerol. Fifth, CDP-diacylglycerol--glycerol-3-phosphate 3-phosphatidyltransferase synthesizes phosphatidylglycerophosphate (PGP). Sixth, phosphatidylglycerophosphatase and protein-tyrosine phosphatase dephosphorylates PGP to form phosphatidylglycerol (PG). Last, cardiolipin synthase catalyzes the synthesis of cardiolipin by transferring a phosphatidyl group from a second CDP-diacylglycerol to PG. It requires a divalent metal cation cofactor. Newly synthesized cardiolipins undergo remodeling, a process carried out by the enzyme tafazzin. A mutated tafazzin gene disrupts this post-synthetic remodeling and causes Barth syndrome (BTHS), an X-linked human disease (PMID: 16973164). BTHS patients seem to lack acyl specificity and consequently, many potential cardiolipin species can exist (PMID: 16226238).

Reactions and transport
1. NADH + Dihydroxyacetone phosphate + Hydrogen Ion => NAD + Glycerol 3-phosphate; catalyst: Glycerol-3-phosphate dehydrogenase [NAD(+)], cytoplasmic (GPD1)
2. Isotridecanoyl-CoA + Glycerol 3-phosphate => Coenzyme A + LPA(i-13:0/0:0); catalyst: Glycerol-3-phosphate acyltransferase 1, mitochondrial (GPAM)
3. LPA(i-13:0/0:0) + Isotetradecanoyl-CoA => Coenzyme A + PA(i-13:0/i-14:0); catalyst: 1-acyl-sn-glycerol-3-phosphate acyltransferase epsilon (AGPAT5)
4. Cytidine triphosphate + PA(i-13:0/i-14:0) => CDP-DG(i-13:0/i-14:0) + Pyrophosphate; catalyst: Phosphatidate cytidylyltransferase 2 (CDS2); EC 2.7.7.41
5. CDP-DG(i-13:0/i-14:0) + Glycerol 3-phosphate => Cytidine monophosphate + PGP(i-13:0/i-14:0); catalyst: CDP-diacylglycerol--glycerol-3-phosphate 3-phosphatidyltransferase, mitochondrial (PGS1); EC 2.7.8.5
6. Water + PGP(i-13:0/i-14:0) => Phosphate + PG(i-13:0/i-14:0); catalyst: Phosphatidylglycerophosphatase and protein-tyrosine phosphatase 1 (PTPMT1)
7. CDP-DG(i-14:0/a-21:0) + PG(i-13:0/i-14:0) => CL(i-13:0/i-14:0/i-14:0/a-21:0) + Cytidine monophosphate; catalyst: Cardiolipin synthase (CRLS1)

Linked pathways
Glycolysis via Dihydroxyacetone phosphate

Proteins
Phosphatidate cytidylyltransferase 2 (CDS2, O95674); Cardiolipin synthase (CRLS1, Q9UJA2); CDP-diacylglycerol--glycerol-3-phosphate 3-phosphatidyltransferase, mitochondrial (PGS1, Q32NB8); Glycerol-3-phosphate acyltransferase 1, mitochondrial (GPAM, Q9HCL2); Glycerol-3-phosphate dehydrogenase [NAD(+)], cytoplasmic (GPD1, P21695); Phosphatidylglycerophosphatase and protein-tyrosine phosphatase 1 (PTPMT1, Q8WUK0); 1-acyl-sn-glycerol-3-phosphate acyltransferase epsilon (AGPAT5, Q9NUQ2)

Metabolites
CDP-DG(i-13:0/i-14:0); CDP-DG(i-14:0/a-21:0); CL(i-13:0/i-14:0/i-14:0/a-21:0); Coenzyme A; Cytidine monophosphate; Cytidine triphosphate; Dihydroxyacetone phosphate; Glycerol 3-phosphate; Hydrogen Ion; Isotetradecanoyl-CoA; Isotridecanoyl-CoA; LPA(i-13:0/0:0); NAD; NADH; PA(i-13:0/i-14:0); PG(i-13:0/i-14:0); PGP(i-13:0/i-14:0); Phosphate; Pyrophosphate; Water

References
PMID 16678169, PMID 21173190, PMID 22409430, PMID 18238778, PMID 16460752, PMID 24549054, PMID 7772607, PMID 14702039, PMID 17974005